AGORA 1.03 Sulfolobus solfataricus P2: Valine, leucine, and isoleucine metabolism
Organism: Sulfolobus solfataricus P2
29 reactions and 26 genes.

1. dihydroxy-acid dehydratase (2,3-dihydroxy-3-methylbutanoate) (DHAD1), EC 4.2.1.9
   (R)-2,3-Dihydroxy-3-methylbutanoate -> 3-methyl-2-oxobutanoate + H2O  (cytosol)
   Genes: 273057.1.peg.2842

2. 3-methyl-2-oxobutanoate synthase (3MOBS)
   3-Carboxy-3-hydroxy-4-methylpentanoate + CoA + H+ <-> 3-methyl-2-oxobutanoate + Acetyl-CoA + H2O  (cytosol)
   Genes: 273057.1.peg.2187

3. 2-oxoisovalerate dehydrogenase (acylating; 3-methyl-2-oxobutanoate) (OIVD2), EC 1.2.1.25
   3-methyl-2-oxobutanoate + CoA + NAD+ -> CO2 + isobutyryl-CoA(4-) + NADH  (cytosol)

4. acyl-CoA dehydrogenase (Isobutiryl-CoA) (ACOADH2), EC 1.3.99.2
   2 isobutyryl-CoA(4-) + O2 -> 2 2-Methylprop-2-enoyl-CoA + 2 H2O  (cytosol)
   Genes: g.637.peg.1865 or g.637.peg.1554

5. Valine Transaminase (VALTA), EC 2.6.1.42, 2.6.1.6
   2-Oxoglutarate + L-valine <-> 3-methyl-2-oxobutanoate + L-glutamate(1-)  (cytosol)

6. Isoleucine Transaminase (ILETA), EC 2.6.1.42
   2-Oxoglutarate + L-isoleucine <-> 3-methyl-2-oxopentanoate + L-glutamate(1-)  (cytosol)

7. 2-oxoisovalerate dehydrogenase (acylating; 3-methyl-2-oxopentanoate) (OIVD3), EC 1.2.1, 1.2.1.25
   3-methyl-2-oxopentanoate + CoA + NAD+ -> 2-methylbutanoyl-CoA(4-) + CO2 + NADH  (cytosol)

8. (S)-2-methylbutanoyl-CoA:oxygen 2,3-oxidoreductase (ACOAD20), EC 1.3.99.2
   2 2-methylbutanoyl-CoA(4-) + O2 -> 2 2-methylcrotonoyl-CoA(4-) + 2 H2O  (cytosol)
   Genes: g.637.peg.1554 or g.637.peg.1865

9. Leucine Transaminase (LEUTA), EC 2.6.1.42, 2.6.1.6, 2.6.1.67
   2-Oxoglutarate + L-leucine <-> 4-methyl-2-oxopentanoate + L-glutamate(1-)  (cytosol)

10. 2-oxoisovalerate dehydrogenase (acylating; 4-methyl-2-oxopentaoate) (OIVD1r), EC 1.2.1, 1.2.1.25
   4-methyl-2-oxopentanoate + CoA + NAD+ <-> CO2 + Isovaleryl-CoA + NADH  (cytosol)
   Genes: unknown gene

11. citramalate synthase (CITRAMALS)
   Acetyl-CoA + H2O + pyruvate -> (R)-2-Methylmalate + CoA + H+  (cytosol)
   Genes: 273057.1.peg.114

12. 3 hydroxyisobutyrate dehydrogenase (HIBD)
   3-hydroxy-2-methylpropanoate + NAD+ -> 2-methyl-3-oxopropanoate + H+ + NADH  (cytosol)
   Genes: g.637.peg.2835 or (g.637.peg.1740 or g.637.peg.1770 or g.637.peg.1333) or g.637.peg.2835

13. methylmalonate-semialdehyde dehydrogenase (MMSAD1), EC 1.2.1.27
   2-methyl-3-oxopropanoate + CoA + NAD+ -> CO2 + NADH + Propanoyl-CoA  (cytosol)
   Genes: g.637.peg.182

14. 3-isopropylmalate dehydrogenase (EC 1.1.1.85) (IPMDr)
   3-Carboxy-2-hydroxy-4-methylpentanoate + NAD+ <-> 3-Carboxy-4-methyl-2-oxopentanoate + H+ + NADH  (cytosol)
   Genes: 273057.1.peg.654

15. 2-Oxo-4-methyl-3-carboxypentanoate decarboxylation (OMCDC), EC 1.1.1.85
   3-Carboxy-4-methyl-2-oxopentanoate + H+ -> 4-methyl-2-oxopentanoate + CO2  (cytosol)
   Genes: g.637.peg.2671

16. 3-isopropylmalate dehydratase (IPPMIa), EC 4.2.1.33
   3-Carboxy-2-hydroxy-4-methylpentanoate <-> 2-Isopropylmaleate + H2O  (cytosol)
   Genes: 273057.1.peg.2240 or 273057.1.peg.2241

17. 2-isopropylmalate hydratase (IPPMIb), EC 4.2.1.33
   2-Isopropylmaleate + H2O <-> 3-Carboxy-3-hydroxy-4-methylpentanoate  (cytosol)
   Genes: g.637.peg.1188 or g.637.peg.1328 or (g.637.peg.1188 and g.637.peg.1328)

18. ketol-acid reductoisomerase (2,3-dihydroxy-3-methylbutanoate) (KARA1), EC 1.1.1.383, 1.1.1.86
   (R)-2,3-Dihydroxy-3-methylbutanoate + NADP+ <-> (S)-2-Acetolactate + H+ + NADPH  (cytosol)
   Genes: 273057.1.peg.1193 or 273057.1.peg.1769 or 273057.1.peg.523

19. 2-Acetolactate pyruvate-lyase (carboxylating) (ACLS_b), EC 2.2.1.6
   (S)-2-Acetolactate + Thiamine diphosphate <-> Hydroxy ethyl Thiamin diphosphate + pyruvate  (cytosol)
   Genes: 273057.1.peg.524 or 273057.1.peg.525

20. (S)-2-Aceto-2-hydroxybutanoate pyruvate-lyase (carboxylating) (ACHBPL)
   2-Oxobutanoate + Hydroxy ethyl Thiamin diphosphate <-> (S)-2-Aceto-2-hydroxybutanoate + Thiamine diphosphate  (cytosol)
   Genes: 273057.1.peg.524 or 273057.1.peg.525

21. (S)-2-Aceto-2-hydroxybutanoate isomerase (2AHBUTI)
   (S)-2-Aceto-2-hydroxybutanoate <-> (R)-3-Hydroxy-3-methyl-2-oxopentanoate  (cytosol)
   Genes: (g.637.peg.231 or g.637.peg.2883 or g.637.peg.912) or (g.637.peg.2883 or g.637.peg.912 or g.637.peg.231)

22. (R)-2,3-Dihydroxy-3-methylpentanoate:NADP+ oxidoreductase (23DHMPO)
   (R)-2,3-Dihydroxy-3-methylpentanoate + NADP+ <-> (R)-3-Hydroxy-3-methyl-2-oxopentanoate + H+ + NADPH  (cytosol)
   Genes: (g.637.peg.231 or g.637.peg.2883 or g.637.peg.912) or (g.637.peg.2883 or g.637.peg.912 or g.637.peg.231)

23. ketol-acid reductoisomerase (2-Acetolactate) (KARA2), EC 1.1.1.86
   (S)-2-Aceto-2-hydroxybutanoate + H+ + NADPH <-> (R)-2,3-Dihydroxy-3-methylpentanoate + NADP+  (cytosol)
   Genes: 273057.1.peg.1193 or 273057.1.peg.1769 or 273057.1.peg.523

24. Dihydroxy-acid dehydratase (2,3-dihydroxy-3-methylpentanoate) (DHAD2), EC 4.2.1.9
   (R)-2,3-Dihydroxy-3-methylpentanoate -> 3-methyl-2-oxopentanoate + H2O  (cytosol)
   Genes: 273057.1.peg.2842

25. pyruvatethiamin diphosphate acetaldehydetransferase (ACLS_a)
   H+ + pyruvate + Thiamine diphosphate -> CO2 + Hydroxy ethyl Thiamin diphosphate  (cytosol)
   Genes: 273057.1.peg.524 or 273057.1.peg.525

26. (S)-2-Acetolactate isomerase (ALACI)
   (S)-2-Acetolactate <-> 2-Oxo-3-hydroxyisovalerate  (cytosol)
   Genes: g.637.peg.231 or g.637.peg.912 or g.637.peg.2883

27. ketol-acid reductoisomerase (2,3-dihydroxy-3-methylbutanoate) (KARA3)
   (R)-2,3-Dihydroxy-3-methylbutanoate + NADP+ <-> 2-Oxo-3-hydroxyisovalerate + H+ + NADPH  (cytosol)
   Genes: 273057.1.peg.1193 or 273057.1.peg.1769 or 273057.1.peg.523

28. 2-Methylacetyl-CoA thiolase (MACCOAT), EC 2.3.1.16, 2.3.1.9
   2-methylacetoacetyl-CoA(4-) + CoA -> Acetyl-CoA + Propanoyl-CoA  (cytosol)
   Genes: g.637.peg.1365 or g.637.peg.1262

29. methylmalonate-semialdehyde dehydrogenase (malonic semialdehyde) (MMSAD3), EC 1.2.1, 1.2.1.18, 1.2.1.27
   CoA + 3-oxopropanoate + NAD+ -> Acetyl-CoA + CO2 + NADH  (cytosol)
   Genes: g.637.peg.182